A KEGG organism pathway
Organism: Alteromonas macleodii Balearic Sea AD45 (Prokaryotes > Bacteria > other Gammaproteobacteria > Alteromonas) (part 3 of 8)
Genes are placed on KEGG's reference pathway by orthology. The organism may not use every step.

[Reaction sequence 19]
(6) Shikimate 3-phosphate <=> 5-O-(1-Carboxyvinyl)-3-phosphoshikimate. Phosphoenolpyruvate + Shikimate 3-phosphate <=> Orthophosphate + 5-O-(1-Carboxyvinyl)-3-phosphoshikimate (R03460, EC 2.5.1.19). Catalysed by 3-phosphoshikimate 1-carboxyvinyltransferase: AMBAS45_10535.
(7) 5-O-(1-Carboxyvinyl)-3-phosphoshikimate <=> Chorismate. 5-O-(1-Carboxyvinyl)-3-phosphoshikimate <=> Chorismate + Orthophosphate (R01714, EC 4.2.3.5). Catalysed by chorismate synthase: AMBAS45_05735.

[Reaction sequence 20]
(1) D-Erythrose 4-phosphate <=> 4-Phospho-D-erythronate. D-Erythrose 4-phosphate + NAD+ + H2O <=> 4-Phospho-D-erythronate + NADH + H+ (R01825, EC 1.2.1.72). Catalysed by D-erythrose 4-phosphate dehydrogenase: AMBAS45_03970.
(2) 4-Phospho-D-erythronate <=> 2-Oxo-3-hydroxy-4-phosphobutanoate. 4-Phospho-D-erythronate + NAD+ <=> 2-Oxo-3-hydroxy-4-phosphobutanoate + NADH + H+ (R04210, EC 1.1.1.290). Catalysed by erythronate-4-phosphate dehydrogenase: AMBAS45_12255.
(3) 2-Oxo-3-hydroxy-4-phosphobutanoate <=> O-Phospho-4-hydroxy-L-threonine. O-Phospho-4-hydroxy-L-threonine + 2-Oxoglutarate <=> 2-Oxo-3-hydroxy-4-phosphobutanoate + L-Glutamate (R05085, EC 2.6.1.52). Catalysed by phosphoserine aminotransferase: AMBAS45_10540.
(4) O-Phospho-4-hydroxy-L-threonine <=> 2-Amino-3-oxo-4-phosphonooxybutyrate. O-Phospho-4-hydroxy-L-threonine + NAD+ <=> 2-Amino-3-oxo-4-phosphonooxybutyrate + NADH + H+ (R05681, EC 1.1.1.262). Catalysed by 4-hydroxythreonine-4-phosphate dehydrogenase: AMBAS45_03435.
(5) 2-Amino-3-oxo-4-phosphonooxybutyrate <=> 3-Amino-2-oxopropyl phosphate. 2-Amino-3-oxo-4-phosphonooxybutyrate <=> 3-Amino-2-oxopropyl phosphate + CO2 (R07406, EC 1.1.1.262). Catalysed by 4-hydroxythreonine-4-phosphate dehydrogenase: AMBAS45_03435.
(6) 3-Amino-2-oxopropyl phosphate <=> Pyridoxine phosphate. 3-Amino-2-oxopropyl phosphate + 1-Deoxy-D-xylulose 5-phosphate <=> Pyridoxine phosphate + Orthophosphate + 2 H2O (R05838, EC 2.6.99.2). Catalysed by pyridoxine 5-phosphate synthase: AMBAS45_03485.
(7) Pyridoxine phosphate <=> Pyridoxal phosphate. Pyridoxine phosphate + Oxygen <=> Hydrogen peroxide + Pyridoxal phosphate (R00278, EC 1.4.3.5). Catalysed by pyridoxamine 5'-phosphate oxidase: AMBAS45_08535, AMBAS45_13020.

[Reaction sequence 21]
(1) D-Fructose 6-phosphate <=> D-Glucosamine 6-phosphate. L-Glutamine + D-Fructose 6-phosphate <=> L-Glutamate + D-Glucosamine 6-phosphate (R00768, EC 2.6.1.16). Catalysed by glutamine---fructose-6-phosphate transaminase (isomerizing): AMBAS45_14385, AMBAS45_18775.
(2) D-Glucosamine 6-phosphate <=> alpha-D-Glucosamine 1-phosphate. alpha-D-Glucosamine 1-phosphate <=> D-Glucosamine 6-phosphate (R02060, EC 5.4.2.10). Catalysed by phosphoglucosamine mutase: glmM (AMBAS45_09275).
(3) alpha-D-Glucosamine 1-phosphate <=> N-Acetyl-alpha-D-glucosamine 1-phosphate. Acetyl-CoA + alpha-D-Glucosamine 1-phosphate <=> CoA + N-Acetyl-alpha-D-glucosamine 1-phosphate (R05332, EC 2.3.1.157). Catalysed by bifunctional UDP-N-acetylglucosamine pyrophosphorylase / glucosamine-1-phosphate N-acetyltransferase: AMBAS45_18790.
(4) N-Acetyl-alpha-D-glucosamine 1-phosphate <=> UDP-N-acetyl-alpha-D-glucosamine. UTP + N-Acetyl-alpha-D-glucosamine 1-phosphate <=> Diphosphate + UDP-N-acetyl-alpha-D-glucosamine (R00416, EC 2.7.7.23). Catalysed by bifunctional UDP-N-acetylglucosamine pyrophosphorylase / glucosamine-1-phosphate N-acetyltransferase: AMBAS45_18790.
(5) UDP-N-acetyl-alpha-D-glucosamine <=> UDP-N-acetyl-3-(1-carboxyvinyl)-D-glucosamine. Phosphoenolpyruvate + UDP-N-acetyl-alpha-D-glucosamine <=> UDP-N-acetyl-3-(1-carboxyvinyl)-D-glucosamine + Orthophosphate (R00660, EC 2.5.1.7). Catalysed by UDP-N-acetylglucosamine 1-carboxyvinyltransferase: AMBAS45_03775.
(6) UDP-N-acetyl-3-(1-carboxyvinyl)-D-glucosamine <=> UDP-N-acetylmuramate. UDP-N-acetylmuramate + NAD+ <=> UDP-N-acetyl-3-(1-carboxyvinyl)-D-glucosamine + NADH + H+ (R03191, EC 1.3.1.98). Catalysed by UDP-N-acetylmuramate dehydrogenase: AMBAS45_17015. Alternatively: UDP-N-acetylmuramate + NADP+ <=> UDP-N-acetyl-3-(1-carboxyvinyl)-D-glucosamine + NADPH + H+ (R03192, EC 1.3.1.98). Catalysed by UDP-N-acetylmuramate dehydrogenase: AMBAS45_17015.

[Reaction sequence 22]
(1) Chorismate <=> Anthranilate. Chorismate + Ammonia <=> Anthranilate + Pyruvate + H2O (R00985, EC 4.1.3.27). Catalysed by anthranilate synthase component I: AMBAS45_06785; anthranilate synthase component II: AMBAS45_06780. Alternatively: Chorismate + L-Glutamine <=> Anthranilate + Pyruvate + L-Glutamate (R00986, EC 4.1.3.27). Catalysed by anthranilate synthase component I: AMBAS45_06785; anthranilate synthase component II: AMBAS45_06780.
(2) Anthranilate <=> N-(5-Phospho-D-ribosyl)anthranilate. N-(5-Phospho-D-ribosyl)anthranilate + Diphosphate <=> Anthranilate + 5-Phospho-alpha-D-ribose 1-diphosphate (R01073, EC 2.4.2.18). Catalysed by anthranilate phosphoribosyltransferase: AMBAS45_06775.
(3) N-(5-Phospho-D-ribosyl)anthranilate <=> 1-(2-Carboxyphenylamino)-1-deoxy-D-ribulose 5-phosphate (R03509, EC 5.3.1.24). Catalysed by indole-3-glycerol phosphate synthase / phosphoribosylanthranilate isomerase: AMBAS45_06770.
(4) 1-(2-Carboxyphenylamino)-1-deoxy-D-ribulose 5-phosphate <=> Indoleglycerol phosphate. 1-(2-Carboxyphenylamino)-1-deoxy-D-ribulose 5-phosphate <=> Indoleglycerol phosphate + CO2 + H2O (R03508, EC 4.1.1.48). Catalysed by indole-3-glycerol phosphate synthase / phosphoribosylanthranilate isomerase: AMBAS45_06770.
(5) Indoleglycerol phosphate <=> L-Tryptophan. L-Serine + Indoleglycerol phosphate <=> L-Tryptophan + D-Glyceraldehyde 3-phosphate + H2O (R02722, EC 4.2.1.20). Catalysed by tryptophan synthase alpha chain: AMBAS45_06760; tryptophan synthase beta chain: AMBAS45_06765.

[Reaction sequence 23]
(1) Acetyl-CoA + Oxaloacetate <=> Citrate. Reaction R00351 (AMBAS45_09635, AMBAS45_15295), as in step 1 of reaction sequence 4.
(2) Citrate <=> cis-Aconitate. Reaction R01325 (AMBAS45_03365, AMBAS45_03395, AMBAS45_01630), as in step 2 of reaction sequence 4.
(3) cis-Aconitate <=> Isocitrate. Reaction R01900 (AMBAS45_03365, AMBAS45_03395, AMBAS45_01630), as in step 2 of reaction sequence 4.
(4) Isocitrate <=> Glyoxylate. Isocitrate <=> Succinate + Glyoxylate (R00479, EC 4.1.3.1). Catalysed by isocitrate/methylisocitrate lyase: AMBAS45_13575.
(5) Acetyl-CoA + Glyoxylate <=> (S)-Malate. (S)-Malate + CoA <=> Acetyl-CoA + H2O + Glyoxylate (R00472, EC 2.3.3.9). Catalysed by malate synthase: AMBAS45_13585.
(6) (S)-Malate <=> Oxaloacetate. Reaction R00342 (AMBAS45_16780), as in step 10 of reaction sequence 4.

[Reaction sequence 24]
(1) L-Aspartate <=> 4-Phospho-L-aspartate. Reaction R00480 (AMBAS45_03405, thrA), as in step 1 of reaction sequence 11.
(2) 4-Phospho-L-aspartate <=> L-Aspartate 4-semialdehyde. Reaction R02291 (AMBAS45_06420, AMBAS45_12250), as in step 2 of reaction sequence 11.
(3) L-Aspartate 4-semialdehyde <=> L-Homoserine. L-Homoserine + NAD+ <=> L-Aspartate 4-semialdehyde + NADH + H+ (R01773, EC 1.1.1.3). Catalysed by bifunctional aspartokinase / homoserine dehydrogenase 1: thrA. Alternatively: L-Homoserine + NADP+ <=> L-Aspartate 4-semialdehyde + NADPH + H+ (R01775, EC 1.1.1.3). Catalysed by bifunctional aspartokinase / homoserine dehydrogenase 1: thrA.
(4) L-Homoserine <=> O-Phospho-L-homoserine. ATP + L-Homoserine <=> ADP + O-Phospho-L-homoserine (R01771, EC 2.7.1.39). Catalysed by homoserine kinase: AMBAS45_15055.
(5) O-Phospho-L-homoserine <=> L-Threonine. O-Phospho-L-homoserine + H2O <=> L-Threonine + Orthophosphate (R01466, EC 4.2.3.1). Catalysed by threonine synthase: AMBAS45_15050.

[Reaction sequence 25 (genes listed for only part of it)]
(1) AMP <=> IMP. Reaction R00181. No gene is listed for this step.
(2) IMP <=> Inosine. IMP + H2O <=> Inosine + Orthophosphate (R01126, EC 3.1.3.5, 3.1.3.-). Catalysed by 5'-nucleotidase / UDP-sugar diphosphatase: AMBAS45_03065; GMP/IMP 5'-nucleotidase: AMBAS45_19245.
(3) From the substrate of step 1: AMP <=> Adenosine. AMP + H2O <=> Adenosine + Orthophosphate (R00183, EC 3.1.3.5). Catalysed by 5'-nucleotidase / UDP-sugar diphosphatase: AMBAS45_03065.
(4) Adenosine <=> Inosine. Adenosine + H2O <=> Inosine + Ammonia (R01560, EC 3.5.4.4). Catalysed by adenosine deaminase: AMBAS45_14175; purine-nucleoside/S-methyl-5'-thioadenosine phosphorylase / adenosine deaminase: AMBAS45_12855.
(5) Inosine <=> Hypoxanthine. Inosine + Orthophosphate <=> Hypoxanthine + alpha-D-Ribose 1-phosphate (R01863, EC 2.4.2.1). Catalysed by purine-nucleoside/S-methyl-5'-thioadenosine phosphorylase / adenosine deaminase: AMBAS45_12855; purine/pyrimidine-nucleoside phosphorylase: AMBAS45_05235.
(6) Hypoxanthine <=> Xanthine. Hypoxanthine + NAD+ + H2O <=> Xanthine + NADH + H+ (R01768, EC 1.17.1.4). Catalysed by xanthine dehydrogenase YagR molybdenum-binding subunit: AMBAS45_14075; xanthine dehydrogenase YagS FAD-binding subunit: AMBAS45_14070; xanthine dehydrogenase small subunit: AMBAS45_07695; xanthine dehydrogenase large subunit: AMBAS45_07690; xanthine dehydrogenase YagT iron-sulfur-binding subunit: AMBAS45_14065.
(7) Xanthine <=> Urate. Xanthine + NAD+ + H2O <=> Urate + NADH + H+ (R02103, EC 1.17.1.4). Catalysed by xanthine dehydrogenase YagR molybdenum-binding subunit: AMBAS45_14075; xanthine dehydrogenase YagS FAD-binding subunit: AMBAS45_14070; xanthine dehydrogenase small subunit: AMBAS45_07695; xanthine dehydrogenase large subunit: AMBAS45_07690; xanthine dehydrogenase YagT iron-sulfur-binding subunit: AMBAS45_14065.

[Reaction sequence 26]
(1) IMP <=> Xanthosine 5'-phosphate. IMP + NAD+ + H2O <=> Xanthosine 5'-phosphate + NADH + H+ (R01130, EC 1.1.1.205). Catalysed by IMP dehydrogenase: AMBAS45_13320.
(2) Xanthosine 5'-phosphate <=> GMP. ATP + Xanthosine 5'-phosphate + Ammonia <=> AMP + Diphosphate + GMP (R01230, EC 6.3.5.2). Catalysed by GMP synthase (glutamine-hydrolysing): guaA (AMBAS45_13315). Alternatively: ATP + Xanthosine 5'-phosphate + L-Glutamine + H2O <=> AMP + Diphosphate + GMP + L-Glutamate (R01231, EC 6.3.5.2). Catalysed by GMP synthase (glutamine-hydrolysing): guaA.
(3) GMP <=> GDP. ATP + GMP <=> ADP + GDP (R00332, EC 2.7.4.8). Catalysed by guanylate kinase: AMBAS45_00545.
(4) GDP <=> GTP. ATP + GDP <=> ADP + GTP (R00330, EC 2.7.4.6). Catalysed by nucleoside-diphosphate kinase: AMBAS45_13385.

[Reaction sequence 27]
(1) UMP <=> UDP. ATP + UMP <=> ADP + UDP (R00158, EC 2.7.4.22). Catalysed by uridylate kinase: pyrH (AMBAS45_04715).
(2) UDP <=> UTP. ATP + UDP <=> ADP + UTP (R00156, EC 2.7.4.6). Catalysed by nucleoside-diphosphate kinase: AMBAS45_13385.
(3) UTP <=> CTP. ATP + UTP + Ammonia <=> ADP + Orthophosphate + CTP (R00571, EC 6.3.4.2). Catalysed by CTP synthase: pyrG (AMBAS45_04465). Alternatively: ATP + UTP + L-Glutamine + H2O <=> ADP + Orthophosphate + CTP + L-Glutamate (R00573, EC 6.3.4.2). Catalysed by CTP synthase: pyrG.
(4) CTP <=> CDP. ATP + CDP <=> ADP + CTP (R00570, EC 2.7.4.6). Catalysed by nucleoside-diphosphate kinase: AMBAS45_13385.

[Reaction sequence 28]
(1) L-Aspartate <=> Iminoaspartate. L-Aspartate + Oxygen <=> Iminoaspartate + Hydrogen peroxide (R00481, EC 1.4.3.16). Catalysed by L-aspartate oxidase: AMBAS45_13065.
(2) Iminoaspartate <=> Quinolinate. Quinolinate + 2 H2O + Orthophosphate <=> Iminoaspartate + Glycerone phosphate (R04292, EC 2.5.1.72). Catalysed by quinolinate synthase: AMBAS45_06320.
(3) Quinolinate <=> Nicotinate D-ribonucleotide. Nicotinate D-ribonucleotide + Diphosphate + CO2 <=> Quinolinate + 5-Phospho-alpha-D-ribose 1-diphosphate (R03348, EC 2.4.2.19). Catalysed by nicotinate-nucleotide pyrophosphorylase (carboxylating): AMBAS45_14570.
(4) Nicotinate D-ribonucleotide <=> Deamino-NAD+. ATP + Nicotinate D-ribonucleotide <=> Diphosphate + Deamino-NAD+ (R03005, EC 2.7.7.18). Catalysed by nicotinate-nucleotide adenylyltransferase: nadD (AMBAS45_09210).
(5) Deamino-NAD+ <=> NAD+. ATP + Deamino-NAD+ + Ammonia <=> AMP + Diphosphate + NAD+ (R00189, EC 6.3.1.5). Catalysed by NAD+ synthase: nadE (AMBAS45_13100).

[Reaction sequence 29]
(1) Pantothenate <=> D-4'-Phosphopantothenate. ATP + Pantothenate <=> ADP + D-4'-Phosphopantothenate (R03018, EC 2.7.1.33). Catalysed by type III pantothenate kinase: AMBAS45_17005.
(2) D-4'-Phosphopantothenate <=> (R)-4'-Phosphopantothenoyl-L-cysteine. CTP + D-4'-Phosphopantothenate + L-Cysteine <=> CMP + Diphosphate + (R)-4'-Phosphopantothenoyl-L-cysteine (R04231, EC 6.3.2.5). Catalysed by phosphopantothenoylcysteine decarboxylase / phosphopantothenate---cysteine ligase: AMBAS45_00230.
(3) (R)-4'-Phosphopantothenoyl-L-cysteine <=> Pantetheine 4'-phosphate. (R)-4'-Phosphopantothenoyl-L-cysteine <=> Pantetheine 4'-phosphate + CO2 (R03269, EC 4.1.1.36). Catalysed by phosphopantothenoylcysteine decarboxylase / phosphopantothenate---cysteine ligase: AMBAS45_00230.
(4) Pantetheine 4'-phosphate <=> Dephospho-CoA. ATP + Pantetheine 4'-phosphate <=> Diphosphate + Dephospho-CoA (R03035, EC 2.7.7.3). Catalysed by pantetheine-phosphate adenylyltransferase: coaD (AMBAS45_00280).
(5) Dephospho-CoA <=> CoA. ATP + Dephospho-CoA <=> ADP + CoA (R00130, EC 2.7.1.24). Catalysed by dephospho-CoA kinase: coaE (AMBAS45_14590).

[Reaction sequence 30]
(1) Pimeloyl-[acyl-carrier protein] <=> 8-Amino-7-oxononanoate. Pimeloyl-[acyl-carrier protein] + L-Alanine <=> 8-Amino-7-oxononanoate + Acyl-carrier protein + CO2 (R10124, EC 2.3.1.47). Catalysed by 8-amino-7-oxononanoate synthase: AMBAS45_06560.
(2) New starting compound: Pimeloyl-CoA <=> 8-Amino-7-oxononanoate. Pimeloyl-CoA + L-Alanine <=> 8-Amino-7-oxononanoate + CoA + CO2 (R03210, EC 2.3.1.47). Catalysed by 8-amino-7-oxononanoate synthase: AMBAS45_06560.
(3) 8-Amino-7-oxononanoate <=> 7,8-Diaminononanoate. S-Adenosyl-L-methionine + 8-Amino-7-oxononanoate <=> S-Adenosyl-4-methylthio-2-oxobutanoate + 7,8-Diaminononanoate (R03231, EC 2.6.1.62). Catalysed by adenosylmethionine---8-amino-7-oxononanoate aminotransferase: AMBAS45_06550.
(4) 7,8-Diaminononanoate <=> Dethiobiotin. ATP + 7,8-Diaminononanoate + CO2 <=> ADP + Orthophosphate + Dethiobiotin (R03182, EC 6.3.3.3). Catalysed by dethiobiotin synthetase: AMBAS45_06570.
(5) Dethiobiotin <=> Biotin. Dethiobiotin + Sulfur donor + 2 S-Adenosyl-L-methionine + 2 e- + 2 H+ <=> Biotin + 2 L-Methionine + 2 5'-Deoxyadenosine (R01078, EC 2.8.1.6). Catalysed by biotin synthase: AMBAS45_06555.

[Reaction sequence 31]
(1) IMP <=> N6-(1,2-Dicarboxyethyl)-AMP. GTP + IMP + L-Aspartate <=> GDP + Orthophosphate + N6-(1,2-Dicarboxyethyl)-AMP (R01135, EC 6.3.4.4). Catalysed by adenylosuccinate synthase: AMBAS45_02395.
(2) N6-(1,2-Dicarboxyethyl)-AMP <=> AMP. N6-(1,2-Dicarboxyethyl)-AMP <=> Fumarate + AMP (R01083, EC 4.3.2.2). Catalysed by adenylosuccinate lyase: AMBAS45_09065.
(3) AMP <=> ADP. ATP + AMP <=> 2 ADP (R00127, EC 2.7.4.3). Catalysed by adenylate kinase: AMBAS45_12735.
(4) ADP <=> ATP. ATP + NDP <=> ADP + Nucleoside triphosphate (R00331, EC 2.7.4.6). Catalysed by nucleoside-diphosphate kinase: AMBAS45_13385.

[Reaction sequence 32]
(1) D-Ribulose 5-phosphate <=> D-Arabinose 5-phosphate. D-Arabinose 5-phosphate <=> D-Ribulose 5-phosphate (R01530, EC 5.3.1.13). Catalysed by arabinose-5-phosphate isomerase: AMBAS45_03735.
(2) D-Arabinose 5-phosphate <=> 3-Deoxy-D-manno-octulosonate 8-phosphate. 3-Deoxy-D-manno-octulosonate 8-phosphate + Orthophosphate <=> Phosphoenolpyruvate + D-Arabinose 5-phosphate + H2O (R03254, EC 2.5.1.55). Catalysed by 2-dehydro-3-deoxyphosphooctonate aldolase (KDO 8-P synthase): AMBAS45_07235.
(3) 3-Deoxy-D-manno-octulosonate 8-phosphate <=> 3-Deoxy-D-manno-octulosonate. 3-Deoxy-D-manno-octulosonate 8-phosphate + H2O <=> 3-Deoxy-D-manno-octulosonate + Orthophosphate (R03350, EC 3.1.3.45). Catalysed by 3-deoxy-D-manno-octulosonate 8-phosphate phosphatase (KDO 8-P phosphatase): AMBAS45_03730.
(4) 3-Deoxy-D-manno-octulosonate <=> CMP-3-deoxy-D-manno-octulosonate. CTP + 3-Deoxy-D-manno-octulosonate <=> Diphosphate + CMP-3-deoxy-D-manno-octulosonate (R03351, EC 2.7.7.38). Catalysed by 3-deoxy-manno-octulosonate cytidylyltransferase (CMP-KDO synthetase): AMBAS45_09570.

[Reaction sequence 33 (genes listed for only part of it)]
(1) L-Histidine <=> Urocanate. L-Histidine <=> Urocanate + Ammonia (R01168, EC 4.3.1.3). Catalysed by histidine ammonia-lyase: AMBAS45_04195.
(2) Urocanate <=> 4-Imidazolone-5-propanoate. 4-Imidazolone-5-propanoate <=> Urocanate + H2O (R02914, EC 4.2.1.49). Catalysed by urocanate hydratase: AMBAS45_04190.
(3) 4-Imidazolone-5-propanoate <=> N-Formimino-L-glutamate. 4-Imidazolone-5-propanoate + H2O <=> N-Formimino-L-glutamate (R02288, EC 3.5.2.7). Catalysed by imidazolonepropionase: AMBAS45_04180.
(4) N-Formimino-L-glutamate <=> N-Formyl-L-glutamate. Reaction R02286. No gene is listed for this step.
(5) N-Formyl-L-glutamate <=> L-Glutamate. Reaction R00525. No gene is listed for this step.
Alternative to steps 4-5: N-Formimino-L-glutamate <=> L-Glutamate. N-Formimino-L-glutamate + H2O <=> L-Glutamate + Formamide (R02285, EC 3.5.3.8). Catalysed by formiminoglutamase: AMBAS45_04175.

[Reaction sequence 34]
(1) beta-D-Glucose 6-phosphate <=> D-Glucono-1,5-lactone 6-phosphate. Reaction R02736 (AMBAS45_11815), as in step 1 of reaction sequence 5.
(2) D-Glucono-1,5-lactone 6-phosphate <=> 6-Phospho-D-gluconate. Reaction R02035 (AMBAS45_11810), as in step 2 of reaction sequence 5.
(3) 6-Phospho-D-gluconate <=> 2-Dehydro-3-deoxy-6-phospho-D-gluconate. 6-Phospho-D-gluconate <=> 2-Dehydro-3-deoxy-6-phospho-D-gluconate + H2O (R02036, EC 4.2.1.12). Catalysed by phosphogluconate dehydratase: AMBAS45_11805.
(4) 2-Dehydro-3-deoxy-6-phospho-D-gluconate <=> D-Glyceraldehyde 3-phosphate + Pyruvate (R05605, EC 4.1.2.14). Catalysed by 2-dehydro-3-deoxyphosphogluconate aldolase / (4S)-4-hydroxy-2-oxoglutarate aldolase: AMBAS45_04425, AMBAS45_11795, AMBAS45_11930.

[Reaction sequence 35]
(1) Sulfate <=> Adenylyl sulfate. ATP + Sulfate <=> Diphosphate + Adenylyl sulfate (R00529, EC 2.7.7.4). Catalysed by sulfate adenylyltransferase subunit 1: AMBAS45_05935; sulfate adenylyltransferase subunit 2: AMBAS45_05950.
(2) Adenylyl sulfate <=> 3'-Phosphoadenylyl sulfate. ATP + Adenylyl sulfate <=> ADP + 3'-Phosphoadenylyl sulfate (R00509, EC 2.7.1.25). Catalysed by adenylylsulfate kinase: AMBAS45_05945.
(3) 3'-Phosphoadenylyl sulfate <=> Sulfite. Thioredoxin + 3'-Phosphoadenylyl sulfate <=> Thioredoxin disulfide + Sulfite + Adenosine 3',5'-bisphosphate (R02021, EC 1.8.4.8). Catalysed by phosphoadenosine phosphosulfate reductase: AMBAS45_16290.
(4) Sulfite <=> Hydrogen sulfide. Hydrogen sulfide + 3 NADP+ + 3 H2O <=> Sulfite + 3 NADPH + 3 H+ (R00858, EC 1.8.1.2). Catalysed by sulfite reductase (NADPH) flavoprotein alpha-component: AMBAS45_16300, AMBAS45_17810; sulfite reductase (NADPH) hemoprotein beta-component: AMBAS45_16295.

[Reaction sequence 36]
(1) Glycine + Lipoylprotein <=> [Protein]-S8-aminomethyldihydrolipoyllysine + CO2 (R03425, EC 1.4.4.2). Catalysed by glycine cleavage system P protein (glycine dehydrogenase): AMBAS45_14360.
(2) [Protein]-S8-aminomethyldihydrolipoyllysine + Tetrahydrofolate <=> Dihydrolipoylprotein + 5,10-Methylenetetrahydrofolate + Ammonia (R04125, EC 2.1.2.10). Catalysed by glycine cleavage system T protein (aminomethyltransferase): gcvT (AMBAS45_14370).
(3) Dihydrolipoylprotein <=> Lipoylprotein. Dihydrolipoylprotein + NAD+ <=> Lipoylprotein + NADH + H+ (R03815, EC 1.8.1.4). Catalysed by dihydrolipoyl dehydrogenase: AMBAS45_14535.
(4) From the substrate of step 2: Glycine + Tetrahydrofolate <=> Ammonia + 5,10-Methylenetetrahydrofolate. Glycine + Tetrahydrofolate + NAD+ <=> 5,10-Methylenetetrahydrofolate + Ammonia + CO2 + NADH + H+ (R01221, EC 1.4.1.27). Catalysed by glycine cleavage system P protein (glycine dehydrogenase): AMBAS45_14360; dihydrolipoyl dehydrogenase: AMBAS45_14535; glycine cleavage system T protein (aminomethyltransferase): gcvT; glycine cleavage system H protein: AMBAS45_14365.

[Reaction sequence 37]
(1) D-Galactose <=> alpha-D-Galactose (R10619, EC 5.1.3.3). Catalysed by aldose 1-epimerase: AMBAS45_00920.
(2) alpha-D-Galactose <=> alpha-D-Galactose 1-phosphate. ATP + alpha-D-Galactose <=> ADP + alpha-D-Galactose 1-phosphate (R01092, EC 2.7.1.6). Catalysed by galactokinase: AMBAS45_00930.
(3) alpha-D-Galactose 1-phosphate + UDP-glucose <=> UDP-alpha-D-galactose + D-Glucose 1-phosphate. UDP-glucose + alpha-D-Galactose 1-phosphate <=> D-Glucose 1-phosphate + UDP-alpha-D-galactose (R00955, EC 2.7.7.12). Catalysed by UDPglucose--hexose-1-phosphate uridylyltransferase: AMBAS45_00925.
(4) UDP-alpha-D-galactose <=> UDP-glucose. UDP-glucose <=> UDP-alpha-D-galactose (R00291, EC 5.1.3.2). Catalysed by UDP-glucose 4-epimerase: AMBAS45_04555.

[Reaction sequence 38]
(1) 3-Methyl-2-oxobutanoic acid + Acetyl-CoA <=> alpha-Isopropylmalate. alpha-Isopropylmalate + CoA <=> Acetyl-CoA + 3-Methyl-2-oxobutanoic acid + H2O (R01213, EC 2.3.3.13). Catalysed by 2-isopropylmalate synthase: AMBAS45_04380.
(2) alpha-Isopropylmalate => (2R,3S)-3-Isopropylmalate. alpha-Isopropylmalate <=> 2-Isopropylmaleate + H2O (R03968, EC 4.2.1.33). Catalysed by 3-isopropylmalate/(R)-2-methylmalate dehydratase large subunit: AMBAS45_04370; 3-isopropylmalate/(R)-2-methylmalate dehydratase small subunit: leuD (AMBAS45_04365). Then: (2R,3S)-3-Isopropylmalate <=> 2-Isopropylmaleate + H2O (R04001, EC 4.2.1.33). Catalysed by 3-isopropylmalate/(R)-2-methylmalate dehydratase large subunit: AMBAS45_04370; 3-isopropylmalate/(R)-2-methylmalate dehydratase small subunit: leuD.
(3) (2R,3S)-3-Isopropylmalate <=> 4-Methyl-2-oxopentanoate. (2R,3S)-3-Isopropylmalate + NAD+ <=> (2S)-2-Isopropyl-3-oxosuccinate + NADH + H+ (R04426, EC 1.1.1.85). Catalysed by 3-isopropylmalate dehydrogenase: AMBAS45_04375. Then: 4-Methyl-2-oxopentanoate + CO2 <=> (2S)-2-Isopropyl-3-oxosuccinate (R01652). Non-enzymatic.

[Reaction sequence 39 (genes listed for only part of it)]
(1) Acetyl-CoA <=> Malonyl-CoA. ATP + Acetyl-CoA + HCO3- <=> ADP + Orthophosphate + Malonyl-CoA (R00742, EC 6.4.1.2). Catalysed by acetyl-CoA carboxylase, biotin carboxylase subunit: AMBAS45_19010; acetyl-CoA carboxylase carboxyl transferase subunit alpha: AMBAS45_04780; acetyl-CoA carboxylase carboxyl transferase subunit beta: AMBAS45_12235; acetyl-CoA carboxylase biotin carboxyl carrier protein: AMBAS45_19005.
(2) Malonyl-CoA <=> Malonyl-[acyl-carrier protein]. Malonyl-CoA + Acyl-carrier protein <=> CoA + Malonyl-[acyl-carrier protein] (R01626, EC 2.3.1.39). Catalysed by [acyl-carrier-protein] S-malonyltransferase: AMBAS45_08490.
(3) From the substrate of step 1: Acetyl-CoA <=> Acetyl-[acyl-carrier protein]. Reaction R01624. No gene is listed for this step.
(4) Acetyl-[acyl-carrier protein] + Malonyl-[acyl-carrier protein] <=> Acetoacetyl-[acp]. Reaction R04355 (AMBAS45_12280, AMBAS45_08505), as in step 1 of reaction sequence 1.
Alternative to steps 3-4: Acetyl-CoA + Malonyl-[acyl-carrier protein] <=> Acetoacetyl-[acp]. Acetyl-CoA + Malonyl-[acyl-carrier protein] <=> Acetoacetyl-[acp] + CoA + CO2 (R10707, EC 2.3.1.180). Catalysed by 3-oxoacyl-[acyl-carrier-protein] synthase III: AMBAS45_08485.

[Reaction sequence 40]
(1) D-Glucose 1-phosphate <=> dTDP-glucose. dTTP + D-Glucose 1-phosphate <=> Diphosphate + dTDP-glucose (R02328, EC 2.7.7.24). Catalysed by glucose-1-phosphate thymidylyltransferase: AMBAS45_17085.
(2) dTDP-glucose <=> dTDP-4-oxo-6-deoxy-D-glucose. dTDP-glucose <=> dTDP-4-oxo-6-deoxy-D-glucose + H2O (R06513, EC 4.2.1.46). Catalysed by dTDP-glucose 4,6-dehydratase: AMBAS45_17070.
(3) dTDP-4-oxo-6-deoxy-D-glucose <=> dTDP-4-dehydro-beta-L-rhamnose (R06514, EC 5.1.3.13). Catalysed by dTDP-4-dehydrorhamnose 3,5-epimerase: AMBAS45_17080.
(4) dTDP-4-dehydro-beta-L-rhamnose <=> dTDP-L-rhamnose. dTDP-L-rhamnose + NADP+ <=> dTDP-4-dehydro-beta-L-rhamnose + NADPH + H+ (R02777, EC 1.1.1.133). Catalysed by dTDP-4-dehydrorhamnose reductase: AMBAS45_17075.

[Reaction sequence 41 (genes listed for only part of it)]
(1) D-Glucose 1-phosphate <=> UDP-glucose. UTP + D-Glucose 1-phosphate <=> Diphosphate + UDP-glucose (R00289, EC 2.7.7.9). Catalysed by UTP--glucose-1-phosphate uridylyltransferase: AMBAS45_04610.
(2) UDP-glucose <=> Amylose. Reaction R00292. No gene is listed for this step.
(3) From the substrate of step 1: D-Glucose 1-phosphate <=> ADP-glucose. ATP + D-Glucose 1-phosphate <=> Diphosphate + ADP-glucose (R00948, EC 2.7.7.27). Catalysed by glucose-1-phosphate adenylyltransferase: glgC (AMBAS45_08180).
(4) ADP-glucose <=> Amylose. ADP-glucose + Amylose <=> ADP + Amylose (R02421, EC 2.4.1.21). Catalysed by starch synthase: glgA (AMBAS45_01165).
(5) Amylose <=> Starch (R02110, EC 2.4.1.18). Catalysed by 1,4-alpha-glucan branching enzyme: AMBAS45_11775.

[Reaction sequence 42]
(1) Octanoyl-[acp] <=> [Lipoyl-carrier protein E2]-N6-octanoyl-L-lysine. Octanoyl-[acp] + Lipoyl-carrier protein E2 <=> [Lipoyl-carrier protein E2]-N6-octanoyl-L-lysine + Acyl-carrier protein (R12427, EC 2.3.1.181). Catalysed by lipoyl(octanoyl) transferase: AMBAS45_09170.
(2) [Lipoyl-carrier protein E2]-N6-octanoyl-L-lysine <=> Enzyme N6-(dihydrolipoyl)lysine. [Lipoyl-carrier protein E2]-N6-octanoyl-L-lysine + [Fe-S] cluster scaffold protein carrying a [4Fe-4S]2+ cluster + 2 S-Adenosyl-L-methionine + 2 Reduced [2Fe-2S] ferredoxin + 8 H+ <=> Enzyme N6-(dihydrolipoyl)lysine + [Fe-S] cluster scaffold protein + 2 Hydrogen sulfide + 4 Fe2+ + 2 L-Methionine + 2 5'-Deoxyadenosine + 2 Oxidized [2Fe-2S] ferredoxin (R12423, EC 2.8.1.8). Catalysed by lipoyl synthase: AMBAS45_09165.
(3) From the substrate of step 1: Octanoyl-[acp] <=> [Glycine cleavage system H]-N6-octanoyl-L-lysine. Octanoyl-[acp] + Glycine cleavage system H <=> [Glycine cleavage system H]-N6-octanoyl-L-lysine + Acyl-carrier protein (R12428, EC 2.3.1.181). Catalysed by lipoyl(octanoyl) transferase: AMBAS45_09170.
(4) [Glycine cleavage system H]-N6-octanoyl-L-lysine <=> Dihydrolipoylprotein. [Glycine cleavage system H]-N6-octanoyl-L-lysine + [Fe-S] cluster scaffold protein carrying a [4Fe-4S]2+ cluster + 2 S-Adenosyl-L-methionine + 2 Reduced [2Fe-2S] ferredoxin + 8 H+ <=> Dihydrolipoylprotein + [Fe-S] cluster scaffold protein + 2 Hydrogen sulfide + 4 Fe2+ + 2 L-Methionine + 2 5'-Deoxyadenosine + 2 Oxidized [2Fe-2S] ferredoxin (R12424, EC 2.8.1.8). Catalysed by lipoyl synthase: AMBAS45_09165.

[Reaction sequence 43]
(1) GMP <=> Guanosine. GMP + H2O <=> Guanosine + Orthophosphate (R01227, EC 3.1.3.5, 3.1.3.-). Catalysed by 5'-nucleotidase / UDP-sugar diphosphatase: AMBAS45_03065; GMP/IMP 5'-nucleotidase: AMBAS45_19245.
(2) Guanosine <=> Guanine. Guanosine + Orthophosphate <=> Guanine + alpha-D-Ribose 1-phosphate (R02147, EC 2.4.2.1). Catalysed by purine-nucleoside/S-methyl-5'-thioadenosine phosphorylase / adenosine deaminase: AMBAS45_12855; purine/pyrimidine-nucleoside phosphorylase: AMBAS45_05235.
(3) Guanine <=> Xanthine. Guanine + H2O <=> Xanthine + Ammonia (R01676, EC 3.5.4.3). Catalysed by guanine deaminase: AMBAS45_07670.
(4) Xanthine <=> Urate. Reaction R02103 (AMBAS45_14075, AMBAS45_14070, AMBAS45_07695, AMBAS45_07690, AMBAS45_14065), as in step 7 of reaction sequence 25.

[Reaction sequence 44]
(1) 3-Phospho-D-glycerate <=> 3-Phosphonooxypyruvate. 3-Phospho-D-glycerate + NAD+ <=> 3-Phosphonooxypyruvate + NADH + H+ (R01513, EC 1.1.1.95). Catalysed by D-3-phosphoglycerate dehydrogenase / 2-oxoglutarate reductase: AMBAS45_14490.
(2) 3-Phosphonooxypyruvate <=> O-Phospho-L-serine. O-Phospho-L-serine + 2-Oxoglutarate <=> 3-Phosphonooxypyruvate + L-Glutamate (R04173, EC 2.6.1.52). Catalysed by phosphoserine aminotransferase: AMBAS45_10540.
(3) O-Phospho-L-serine <=> L-Serine. O-Phospho-L-serine + H2O <=> L-Serine + Orthophosphate (R00582, EC 3.1.3.3). Catalysed by phosphoserine phosphatase: AMBAS45_13005.

[Reaction sequence 45]
(1) L-Glutamate <=> L-Glutamyl 5-phosphate. ATP + L-Glutamate <=> ADP + L-Glutamyl 5-phosphate (R00239, EC 2.7.2.11). Catalysed by glutamate 5-kinase: AMBAS45_09345, AMBAS45_19570.
(2) L-Glutamyl 5-phosphate <=> L-Glutamate 5-semialdehyde. L-Glutamate 5-semialdehyde + Orthophosphate + NADP+ <=> L-Glutamyl 5-phosphate + NADPH + H+ (R03313, EC 1.2.1.41). Catalysed by glutamate-5-semialdehyde dehydrogenase: AMBAS45_09350.
(3) L-Glutamate 5-semialdehyde <=> (S)-1-Pyrroline-5-carboxylate. L-Glutamate 5-semialdehyde <=> (S)-1-Pyrroline-5-carboxylate + H2O (R03314). Non-enzymatic.
(4) (S)-1-Pyrroline-5-carboxylate <=> L-Proline. L-Proline + NADP+ <=> (S)-1-Pyrroline-5-carboxylate + NADPH + H+ (R01251, EC 1.5.1.2). Catalysed by pyrroline-5-carboxylate reductase: AMBAS45_14895.

[Reaction sequence 46]
(1) Choline <=> Betaine aldehyde. Choline + Acceptor <=> Betaine aldehyde + Reduced acceptor (R01025, EC 1.1.99.1). Catalysed by choline dehydrogenase: AMBAS45_13945.
(2) Betaine aldehyde <=> Betaine. Betaine aldehyde + NAD+ + H2O <=> Betaine + NADH + 2 H+ (R02565, EC 1.2.1.8). Catalysed by betaine-aldehyde dehydrogenase: AMBAS45_13940. Alternatively: Betaine aldehyde + NADP+ + H2O <=> Betaine + NADPH + 2 H+ (R02566, EC 1.2.1.8). Catalysed by betaine-aldehyde dehydrogenase: AMBAS45_13940.

[Reaction sequence 47]
(1) Phosphatidate <=> CDP-diacylglycerol. CTP + Phosphatidate <=> Diphosphate + CDP-diacylglycerol (R01799, EC 2.7.7.41). Catalysed by phosphatidate cytidylyltransferase: AMBAS45_04730.
(2) CDP-diacylglycerol <=> Phosphatidylserine. CDP-diacylglycerol + L-Serine <=> CMP + Phosphatidylserine (R01800, EC 2.7.8.8). Catalysed by CDP-diacylglycerol---serine O-phosphatidyltransferase: AMBAS45_12805.
(3) Phosphatidylserine <=> Phosphatidylethanolamine. Phosphatidylserine <=> Phosphatidylethanolamine + CO2 (R02055, EC 4.1.1.65). Catalysed by phosphatidylserine decarboxylase: psd (AMBAS45_02195).

Name of this pathway: Metabolic pathways - Alteromonas macleodii Balearic Sea AD45
KEGG pathway amb01100
